Galactose metabolism - Saccharolobus solfataricus SARC-B
KEGG pathway ssol00052
Organism: Saccharolobus solfataricus SARC-B (Prokaryotes > Archaea > Thermoproteota > Saccharolobus)
Genes are placed on KEGG's reference pathway by orthology. The organism may not use every step.
Class: Metabolism > Carbohydrate metabolism

[Galactose degradation, Leloir pathway, galactose => alpha-D-glucose-1P (module M00632, partly present)]
1. D-Galactose <=> alpha-D-Galactose (R10619, EC 5.1.3.3). Catalysed by aldose 1-epimerase: SULB_0551.
2. alpha-D-Galactose => alpha-D-Galactose 1-phosphate. Reaction R01092. No gene is listed for this step.
3. alpha-D-Galactose 1-phosphate + UDP-glucose <=> UDP-alpha-D-galactose + D-Glucose 1-phosphate. Reaction R00955. No gene is listed for this step.
4. UDP-alpha-D-galactose <=> UDP-glucose. UDP-glucose <=> UDP-alpha-D-galactose (R00291, EC 5.1.3.2). Catalysed by UDP-glucose 4-epimerase: SULB_1180.

[Further reactions]
D-Galactonate => 2-Dehydro-3-deoxy-D-galactonate. D-Galactonate <=> 2-Dehydro-3-deoxy-D-galactonate + H2O (R03033, EC 4.2.1.140). Catalysed by gluconate/galactonate dehydratase: SULB_0468, SULB_0970.
2-Dehydro-3-deoxy-D-galactonate => 2-Dehydro-3-deoxy-6-phospho-D-galactonate. ATP + 2-Dehydro-3-deoxy-D-galactonate <=> ADP + 2-Dehydro-3-deoxy-6-phospho-D-galactonate (R03387, EC 2.7.1.178). Catalysed by 2-dehydro-3-deoxyglucono/galactono-kinase: SULB_0968.
2-Dehydro-3-deoxy-6-phospho-D-galactonate => D-Glyceraldehyde 3-phosphate. 2-Dehydro-3-deoxy-6-phospho-D-galactonate <=> Pyruvate + D-Glyceraldehyde 3-phosphate (R01064, EC 4.1.2.55). Catalysed by 2-dehydro-3-deoxy-phosphogluconate/2-dehydro-3-deoxy-6-phosphogalactonate aldolase: SULB_0969.
D-Galactose => D-Galactono-1,5-lactone. D-Galactose + NADP+ <=> D-Galactono-1,5-lactone + NADPH + H+ (R01096, EC 1.1.1.359). Catalysed by aldose 1-dehydrogenase [NAD(P)+]: SULB_0785, SULB_0822, SULB_0976.
D-Galactose => D-Galactono-1,5-lactone. D-Galactose + NAD+ <=> D-Galactono-1,5-lactone + NADH + H+ (R08544, EC 1.1.1.359). Catalysed by aldose 1-dehydrogenase [NAD(P)+]: SULB_0785, SULB_0822, SULB_0976.
Lactose => alpha-D-Glucose + D-Galactose. Lactose + H2O <=> alpha-D-Glucose + D-Galactose (R01678, EC 3.2.1.23). Catalysed by beta-galactosidase: SULB_0800.
Galactan => D-Galactose. Galactan + H2O <=> D-Galactose + Galactan (R01105, EC 3.2.1.23). Catalysed by beta-galactosidase: SULB_0800.
Sucrose => D-Glucose + D-Fructose. Sucrose + H2O <=> D-Fructose + D-Glucose (R00801, EC 3.2.1.20). Catalysed by alpha-glucosidase: SULB_0830.
2-Dehydro-3-deoxy-D-galactonate => D-Glyceraldehyde. 2-Dehydro-3-deoxy-D-galactonate <=> Pyruvate + D-Glyceraldehyde (R10616, EC 4.1.2.55). Catalysed by 2-dehydro-3-deoxy-phosphogluconate/2-dehydro-3-deoxy-6-phosphogalactonate aldolase: SULB_0969.

[Modules complete in this genome]
Non-phosphorylative Entner-Doudoroff pathway, gluconate/galactonate => glycerate (M00309)
Semi-phosphorylative Entner-Doudoroff pathway, gluconate/galactonate => glycerate-3P (M00633)
